One subsystem of Path2Models BMID000000142393, a genome-scale metabolic model of Actinoplanes sp. (strain ATCC 31044 / CBS 674.73 / SE50/110): 3 reactions and 1 gene.
The model assigns no subsystems; reactions are grouped by the KEGG pathway of their KEGG reaction, so a group may be only a fragment of its pathway. Arrows are two-way because the pipeline did not curate directions.

1. R07896, EC 1.3.3.6
   FADH2 + OPC4-trans-2-enoyl-CoA <=> OPC4-CoA + FAD  (intracellular)
   Genes: ACPL_5569

2. R07892, EC 1.3.3.6
   FADH2 + OPC6-trans-2-enoyl-CoA <=> OPC6-CoA + FAD  (intracellular)
   Genes: ACPL_5569

3. R07888, EC 1.3.3.6
   FADH2 + OPC8-trans-2-enoyl-CoA <=> OPC8-CoA + FAD  (intracellular)
   Genes: ACPL_5569

Subsystem: alpha-Linolenic acid metabolism